AGORA2 Escherichia coli KTE214: Starch and sucrose metabolism
Organism: Escherichia coli KTE214
26 reactions and 28 genes.

reaction | equation | compartment | EC | gene rule | PMID
AMALT1: Amylomaltase (maltotriose) | Maltose + maltotriose -> D-glucose + Maltotetraose | cytosol | 2.4.1.25 | A173_RS01855 | -
MADGBG: beta-glucosidase (methyl-alpha-D-glucoside) | H2O + alpha-Methyl-D-glucoside <-> D-glucose + methanol | cytosol | 3.2.1.21 | WP_000871498.1 | -
MBDGBG: beta-glucosidase | H2O + beta-Methylglucoside <-> D-glucose + methanol | cytosol | 3.2.1.21 | WP_000871498.1 | -
MLTP4: Maltose phosphorylase | Maltose + phosphate <-> beta D-Glucose 1-phosphate + D-glucose | cytosol | 2.4.1.8 | A173_RS12725 and A173_RS12725 | -
TREGLUDR2: alpha,alpha-Trehalose:orthophosphate beta-D-glucosyltransferase | phosphate + Trehalose <-> beta D-Glucose 1-phosphate + D-glucose | cytosol | 2.4.1.64 | A173_RS12725 and A173_RS12725 | -
S1FBFRCTSLT: Sucrose:sucrose 1F-beta-D-fructosyltransferase | 2 Sucrose <-> 1F-beta-D-Fructosylsucrose + D-glucose | cytosol | - | A173_RS15510 or WP_001304764.1 | -
AMALT2: Amylomaltase (maltotetraose) | Maltose + Maltotetraose -> D-glucose + maltopentaose | cytosol | 2.4.1.25 | A173_RS01855 | -
AMALT3: Amylomaltase (maltopentaose) | Maltose + maltopentaose -> D-glucose + Maltohexaose | cytosol | 2.4.1.25 | A173_RS01855 | -
AMALT4: Amylomaltase (maltohexaose) | Maltose + Maltohexaose -> D-glucose + maltoheptaose | cytosol | 2.4.1.25 | A173_RS01855 | -
MLTP3: Maltodextrin phosphorylase (maltoheptaose) | maltoheptaose + phosphate <-> D-Glucose 1-phosphate + Maltohexaose | cytosol | 2.4.1.1 | WP_000081882.1 or A173_RS01850 | -
G16BPSi: 3 phospho D glyceroyl phosphate alpha D glucose 1 phosphate 6 phosphotransferase | 3-Phospho-D-glyceroyl phosphate + D-Glucose 1-phosphate -> 3-Phospho-D-glycerate + Alpha-D-Glucose 1,6-bisphosphate | cytosol | - | A173_RS23055 | -
G1PPTi: D Glucose 1 phosphate D glucose 1 phosphate 6 phosphotransferase irreversible | 2 D-Glucose 1-phosphate + H+ -> Alpha-D-Glucose 1,6-bisphosphate + D-glucose | cytosol | - | WP_001297976.1 | -
MLTP1: Maltodextrin phosphorylase (maltopentaose) | maltopentaose + phosphate <-> D-Glucose 1-phosphate + Maltotetraose | cytosol | 2.4.1.1 | WP_000081882.1 or A173_RS01850 | -
MLTP2: Maltodextrin phosphorylase (maltohexaose) | Maltohexaose + phosphate <-> D-Glucose 1-phosphate + maltopentaose | cytosol | 2.4.1.1 | A173_RS01850 or WP_000081882.1 | -
BGLA: 1,4-beta-D-Glucan glucohydrolase | cellobiose + H2O -> 2 D-glucose | cytosol | 3.2.1.21 | WP_000871498.1 | -
CELLBK: beta-glucoside kinase, cellobiose kinase | ATP + cellobiose -> 6-Phospho-beta-D-glucosyl-(1,4)-D-glucose + ADP + H+ | cytosol | - | A173_RS14260 or WP_001116601.1 | -
GLCS1: glycogen synthase (ADPGlc) | ADP alpha-D-glucoside(2-) -> ADP + Glycogen + H+ | cytosol | 2.4.1.21 | A173_RS01750 | -
GLCP: glycogen phosphorylase | Glycogen + phosphate -> D-Glucose 1-phosphate | cytosol | - | (A173_RS01850 or WP_000081882.1) or (A173_RS01755 or WP_000993444.1) | -
MALT: Alpha-Glucosidase | H2O + Maltose -> 2 D-glucose | cytosol | 3.2.1.20 | WP_000695438.1 or A173_RS17800 | -
MALT6PH: maltose-6-phosphate hydrolase | H2O + Maltose 6-phosphate -> D-Glucose 6-phosphate + D-glucose | cytosol | 3.2.1.122 | - | -
TRE6PS: alpha,alpha-trehalose-phosphate synthase (UDP-forming) | D-Glucose 6-phosphate + UDPglucose -> H+ + alpha,alpha-Trehalose 6-phosphate + UDP | cytosol | 2.4.1.15 | A173_RS09685 | -
TRE6PH: trehalose-6-phosphate hydrolase | H2O + alpha,alpha-Trehalose 6-phosphate -> D-Glucose 6-phosphate + D-glucose | cytosol | 3.2.1.93 | A173_RS20990 | -
TRE6PP: trehalose-phosphatase | H2O + alpha,alpha-Trehalose 6-phosphate -> phosphate + Trehalose | cytosol | 3.1.3.12 | A173_RS09680 | -
TREH: Alpha, Alpha-Trehalase | H2O + Trehalose -> 2 D-glucose | cytosol | 3.2.1.28 | (WP_000934214.1 or A173_RS13550 or WP_000841742.1) or A173_RS01275 or (WP_000945903.1 or A173_RS11235) | -
MALTATr: maltose O-acetyltransferase | Acetyl-CoA + Maltose <-> Acetyl-maltose + CoA | cytosol | 2.3.1.79 | WP_000102539.1 or A173_RS17525 | -
UDPGP: UDPglucose Pyrophosphohydrolase | H2O + UDPglucose -> D-Glucose 1-phosphate + 2 H+ + UMP | cytosol | 3.6.1.45, 3.6.1.8, 3.6.1.9 | A173_RS17420 | -

Genes: A173_RS01855, WP_000871498.1, A173_RS14260, WP_001116601.1, A173_RS23055, WP_001297976.1, A173_RS01850, WP_000081882.1, A173_RS01755, WP_000993444.1, A173_RS01750, WP_000695438.1, A173_RS17800, WP_000102539.1, A173_RS17525, A173_RS12725, A173_RS15510, WP_001304764.1, A173_RS20990, A173_RS09680, A173_RS09685, WP_000934214.1, A173_RS13550, WP_000841742.1, A173_RS01275, WP_000945903.1, A173_RS11235, A173_RS17420